modelSCE_EST (edkerk/pcSecYeastSpecies): Reactions with no subsystem (part 106 of 132)
Organism: Saccharomyces cerevisiae S288C
21264 reactions and 874 genes.

18778. r_YLR303W_peptide_translation
   1782 H2O + 891 ATP + 891 GTP + 39 Ala-tRNA(Ala) + 12 Arg-tRNA(Arg) + 22 Asn-tRNA(Asn) + 21 Asp-tRNA(Asp) + Cys-tRNA(Cys) + 18 Gln-tRNA(Gln) + 27 Glu-tRNA(Glu) + 42 Gly-tRNA(Gly) + 16 His-tRNA(His) + 24 Ile-tRNA(Ile) + 35 Leu-tRNA(Leu) + 27 Lys-tRNA(Lys) + 3 Met-tRNA(Met) + 26 Phe-tRNA(Phe) + 22 Pro-tRNA(Pro) + 29 Ser-tRNA(Ser) + 24 Thr-tRNA(Thr) + 4 Trp-tRNA(Trp) + 20 Tyr-tRNA(Tyr) + 33 Val-tRNA(Val) -> 1782 H+ + 1782 phosphate + 891 ADP + 891 GDP + 39 tRNA(Ala) + 12 tRNA(Arg) + 22 tRNA(Asn) + 21 tRNA(Asp) + tRNA(Cys) + 18 tRNA(Gln) + 27 tRNA(Glu) + 42 tRNA(Gly) + 16 tRNA(His) + 24 tRNA(Ile) + 35 tRNA(Leu) + 27 tRNA(Lys) + 3 tRNA(Met) + 26 tRNA(Phe) + 22 tRNA(Pro) + 29 tRNA(Ser) + 24 tRNA(Thr) + 4 tRNA(Trp) + 20 tRNA(Tyr) + 33 tRNA(Val) + YLR303W_peptide  (cytoplasm)

18779. r_YLR304C_peptide_translation
   3118 H2O + 1559 ATP + 1559 GTP + 67 Ala-tRNA(Ala) + 33 Arg-tRNA(Arg) + 42 Asn-tRNA(Asn) + 57 Asp-tRNA(Asp) + 7 Cys-tRNA(Cys) + 22 Gln-tRNA(Gln) + 37 Glu-tRNA(Glu) + 70 Gly-tRNA(Gly) + 17 His-tRNA(His) + 52 Ile-tRNA(Ile) + 61 Leu-tRNA(Leu) + 64 Lys-tRNA(Lys) + 17 Met-tRNA(Met) + 28 Phe-tRNA(Phe) + 42 Pro-tRNA(Pro) + 37 Ser-tRNA(Ser) + 47 Thr-tRNA(Thr) + 10 Trp-tRNA(Trp) + 23 Tyr-tRNA(Tyr) + 46 Val-tRNA(Val) -> 3118 H+ + 3118 phosphate + 1559 ADP + 1559 GDP + 67 tRNA(Ala) + 33 tRNA(Arg) + 42 tRNA(Asn) + 57 tRNA(Asp) + 7 tRNA(Cys) + 22 tRNA(Gln) + 37 tRNA(Glu) + 70 tRNA(Gly) + 17 tRNA(His) + 52 tRNA(Ile) + 61 tRNA(Leu) + 64 tRNA(Lys) + 17 tRNA(Met) + 28 tRNA(Phe) + 42 tRNA(Pro) + 37 tRNA(Ser) + 47 tRNA(Thr) + 10 tRNA(Trp) + 23 tRNA(Tyr) + 46 tRNA(Val) + YLR304C_peptide  (cytoplasm)

18780. r_YLR305C_peptide_translation
   7606 H2O + 3803 ATP + 3803 GTP + 121 Ala-tRNA(Ala) + 75 Arg-tRNA(Arg) + 90 Asn-tRNA(Asn) + 99 Asp-tRNA(Asp) + 28 Cys-tRNA(Cys) + 66 Gln-tRNA(Gln) + 104 Glu-tRNA(Glu) + 80 Gly-tRNA(Gly) + 44 His-tRNA(His) + 147 Ile-tRNA(Ile) + 227 Leu-tRNA(Leu) + 127 Lys-tRNA(Lys) + 36 Met-tRNA(Met) + 107 Phe-tRNA(Phe) + 71 Pro-tRNA(Pro) + 177 Ser-tRNA(Ser) + 123 Thr-tRNA(Thr) + 16 Trp-tRNA(Trp) + 69 Tyr-tRNA(Tyr) + 94 Val-tRNA(Val) -> 7606 H+ + 7606 phosphate + 3803 ADP + 3803 GDP + 121 tRNA(Ala) + 75 tRNA(Arg) + 90 tRNA(Asn) + 99 tRNA(Asp) + 28 tRNA(Cys) + 66 tRNA(Gln) + 104 tRNA(Glu) + 80 tRNA(Gly) + 44 tRNA(His) + 147 tRNA(Ile) + 227 tRNA(Leu) + 127 tRNA(Lys) + 36 tRNA(Met) + 107 tRNA(Phe) + 71 tRNA(Pro) + 177 tRNA(Ser) + 123 tRNA(Thr) + 16 tRNA(Trp) + 69 tRNA(Tyr) + 94 tRNA(Val) + YLR305C_peptide  (cytoplasm)

18781. r_YLR307W_peptide_translation
   1210 H2O + 605 ATP + 605 GTP + 15 Ala-tRNA(Ala) + 13 Arg-tRNA(Arg) + 14 Asn-tRNA(Asn) + 23 Asp-tRNA(Asp) + 7 Cys-tRNA(Cys) + 11 Gln-tRNA(Gln) + 21 Glu-tRNA(Glu) + 17 Gly-tRNA(Gly) + 6 His-tRNA(His) + 26 Ile-tRNA(Ile) + 27 Leu-tRNA(Leu) + 14 Lys-tRNA(Lys) + 6 Met-tRNA(Met) + 17 Phe-tRNA(Phe) + 16 Pro-tRNA(Pro) + 12 Ser-tRNA(Ser) + 24 Thr-tRNA(Thr) + 8 Trp-tRNA(Trp) + 11 Tyr-tRNA(Tyr) + 14 Val-tRNA(Val) -> 1210 H+ + 1210 phosphate + 605 ADP + 605 GDP + 15 tRNA(Ala) + 13 tRNA(Arg) + 14 tRNA(Asn) + 23 tRNA(Asp) + 7 tRNA(Cys) + 11 tRNA(Gln) + 21 tRNA(Glu) + 17 tRNA(Gly) + 6 tRNA(His) + 26 tRNA(Ile) + 27 tRNA(Leu) + 14 tRNA(Lys) + 6 tRNA(Met) + 17 tRNA(Phe) + 16 tRNA(Pro) + 12 tRNA(Ser) + 24 tRNA(Thr) + 8 tRNA(Trp) + 11 tRNA(Tyr) + 14 tRNA(Val) + YLR307W_peptide  (cytoplasm)

18782. r_YLR308W_peptide_translation
   1254 H2O + 627 ATP + 627 GTP + 13 Ala-tRNA(Ala) + 10 Arg-tRNA(Arg) + 16 Asn-tRNA(Asn) + 28 Asp-tRNA(Asp) + 8 Cys-tRNA(Cys) + 17 Gln-tRNA(Gln) + 14 Glu-tRNA(Glu) + 16 Gly-tRNA(Gly) + 14 His-tRNA(His) + 26 Ile-tRNA(Ile) + 28 Leu-tRNA(Leu) + 15 Lys-tRNA(Lys) + 4 Met-tRNA(Met) + 15 Phe-tRNA(Phe) + 15 Pro-tRNA(Pro) + 22 Ser-tRNA(Ser) + 20 Thr-tRNA(Thr) + 9 Trp-tRNA(Trp) + 8 Tyr-tRNA(Tyr) + 15 Val-tRNA(Val) -> 1254 H+ + 1254 phosphate + 627 ADP + 627 GDP + 13 tRNA(Ala) + 10 tRNA(Arg) + 16 tRNA(Asn) + 28 tRNA(Asp) + 8 tRNA(Cys) + 17 tRNA(Gln) + 14 tRNA(Glu) + 16 tRNA(Gly) + 14 tRNA(His) + 26 tRNA(Ile) + 28 tRNA(Leu) + 15 tRNA(Lys) + 4 tRNA(Met) + 15 tRNA(Phe) + 15 tRNA(Pro) + 22 tRNA(Ser) + 20 tRNA(Thr) + 9 tRNA(Trp) + 8 tRNA(Tyr) + 15 tRNA(Val) + YLR308W_peptide  (cytoplasm)

18783. r_YLR328W_peptide_translation
   1610 H2O + 805 ATP + 805 GTP + 21 Ala-tRNA(Ala) + 25 Arg-tRNA(Arg) + 14 Asn-tRNA(Asn) + 28 Asp-tRNA(Asp) + 4 Cys-tRNA(Cys) + 15 Gln-tRNA(Gln) + 28 Glu-tRNA(Glu) + 19 Gly-tRNA(Gly) + 21 His-tRNA(His) + 30 Ile-tRNA(Ile) + 34 Leu-tRNA(Leu) + 25 Lys-tRNA(Lys) + 10 Met-tRNA(Met) + 11 Phe-tRNA(Phe) + 26 Pro-tRNA(Pro) + 33 Ser-tRNA(Ser) + 15 Thr-tRNA(Thr) + 3 Trp-tRNA(Trp) + 16 Tyr-tRNA(Tyr) + 24 Val-tRNA(Val) -> 1610 H+ + 1610 phosphate + 805 ADP + 805 GDP + 21 tRNA(Ala) + 25 tRNA(Arg) + 14 tRNA(Asn) + 28 tRNA(Asp) + 4 tRNA(Cys) + 15 tRNA(Gln) + 28 tRNA(Glu) + 19 tRNA(Gly) + 21 tRNA(His) + 30 tRNA(Ile) + 34 tRNA(Leu) + 25 tRNA(Lys) + 10 tRNA(Met) + 11 tRNA(Phe) + 26 tRNA(Pro) + 33 tRNA(Ser) + 15 tRNA(Thr) + 3 tRNA(Trp) + 16 tRNA(Tyr) + 24 tRNA(Val) + YLR328W_peptide  (cytoplasm)

18784. r_YLR342W_peptide_translation
   7510 H2O + 3755 ATP + 3755 GTP + 138 Ala-tRNA(Ala) + 102 Arg-tRNA(Arg) + 77 Asn-tRNA(Asn) + 89 Asp-tRNA(Asp) + 33 Cys-tRNA(Cys) + 80 Gln-tRNA(Gln) + 100 Glu-tRNA(Glu) + 118 Gly-tRNA(Gly) + 43 His-tRNA(His) + 134 Ile-tRNA(Ile) + 175 Leu-tRNA(Leu) + 82 Lys-tRNA(Lys) + 56 Met-tRNA(Met) + 115 Phe-tRNA(Phe) + 86 Pro-tRNA(Pro) + 114 Ser-tRNA(Ser) + 102 Thr-tRNA(Thr) + 37 Trp-tRNA(Trp) + 99 Tyr-tRNA(Tyr) + 97 Val-tRNA(Val) -> 7510 H+ + 7510 phosphate + 3755 ADP + 3755 GDP + 138 tRNA(Ala) + 102 tRNA(Arg) + 77 tRNA(Asn) + 89 tRNA(Asp) + 33 tRNA(Cys) + 80 tRNA(Gln) + 100 tRNA(Glu) + 118 tRNA(Gly) + 43 tRNA(His) + 134 tRNA(Ile) + 175 tRNA(Leu) + 82 tRNA(Lys) + 56 tRNA(Met) + 115 tRNA(Phe) + 86 tRNA(Pro) + 114 tRNA(Ser) + 102 tRNA(Thr) + 37 tRNA(Trp) + 99 tRNA(Tyr) + 97 tRNA(Val) + YLR342W_peptide  (cytoplasm)

18785. r_YLR345W_peptide_translation
   2042 H2O + 1021 ATP + 1021 GTP + 22 Ala-tRNA(Ala) + 27 Arg-tRNA(Arg) + 29 Asn-tRNA(Asn) + 32 Asp-tRNA(Asp) + 6 Cys-tRNA(Cys) + 16 Gln-tRNA(Gln) + 38 Glu-tRNA(Glu) + 24 Gly-tRNA(Gly) + 14 His-tRNA(His) + 35 Ile-tRNA(Ile) + 55 Leu-tRNA(Leu) + 35 Lys-tRNA(Lys) + 15 Met-tRNA(Met) + 21 Phe-tRNA(Phe) + 17 Pro-tRNA(Pro) + 39 Ser-tRNA(Ser) + 27 Thr-tRNA(Thr) + 3 Trp-tRNA(Trp) + 21 Tyr-tRNA(Tyr) + 34 Val-tRNA(Val) -> 2042 H+ + 2042 phosphate + 1021 ADP + 1021 GDP + 22 tRNA(Ala) + 27 tRNA(Arg) + 29 tRNA(Asn) + 32 tRNA(Asp) + 6 tRNA(Cys) + 16 tRNA(Gln) + 38 tRNA(Glu) + 24 tRNA(Gly) + 14 tRNA(His) + 35 tRNA(Ile) + 55 tRNA(Leu) + 35 tRNA(Lys) + 15 tRNA(Met) + 21 tRNA(Phe) + 17 tRNA(Pro) + 39 tRNA(Ser) + 27 tRNA(Thr) + 3 tRNA(Trp) + 21 tRNA(Tyr) + 34 tRNA(Val) + YLR345W_peptide  (cytoplasm)

18786. r_YLR348C_peptide_translation
   1198 H2O + 599 ATP + 599 GTP + 30 Ala-tRNA(Ala) + 15 Arg-tRNA(Arg) + 14 Asn-tRNA(Asn) + 12 Asp-tRNA(Asp) + 3 Cys-tRNA(Cys) + 7 Gln-tRNA(Gln) + 10 Glu-tRNA(Glu) + 24 Gly-tRNA(Gly) + 4 His-tRNA(His) + 13 Ile-tRNA(Ile) + 31 Leu-tRNA(Leu) + 21 Lys-tRNA(Lys) + 15 Met-tRNA(Met) + 14 Phe-tRNA(Phe) + 14 Pro-tRNA(Pro) + 15 Ser-tRNA(Ser) + 20 Thr-tRNA(Thr) + 4 Trp-tRNA(Trp) + 13 Tyr-tRNA(Tyr) + 20 Val-tRNA(Val) -> 1198 H+ + 1198 phosphate + 599 ADP + 599 GDP + 30 tRNA(Ala) + 15 tRNA(Arg) + 14 tRNA(Asn) + 12 tRNA(Asp) + 3 tRNA(Cys) + 7 tRNA(Gln) + 10 tRNA(Glu) + 24 tRNA(Gly) + 4 tRNA(His) + 13 tRNA(Ile) + 31 tRNA(Leu) + 21 tRNA(Lys) + 15 tRNA(Met) + 14 tRNA(Phe) + 14 tRNA(Pro) + 15 tRNA(Ser) + 20 tRNA(Thr) + 4 tRNA(Trp) + 13 tRNA(Tyr) + 20 tRNA(Val) + YLR348C_peptide  (cytoplasm)

18787. r_YLR351C_peptide_translation
   1170 H2O + 585 ATP + 585 GTP + 21 Ala-tRNA(Ala) + 13 Arg-tRNA(Arg) + 12 Asn-tRNA(Asn) + 16 Asp-tRNA(Asp) + 3 Cys-tRNA(Cys) + 10 Gln-tRNA(Gln) + 18 Glu-tRNA(Glu) + 15 Gly-tRNA(Gly) + 8 His-tRNA(His) + 21 Ile-tRNA(Ile) + 22 Leu-tRNA(Leu) + 21 Lys-tRNA(Lys) + 8 Met-tRNA(Met) + 14 Phe-tRNA(Phe) + 17 Pro-tRNA(Pro) + 26 Ser-tRNA(Ser) + 14 Thr-tRNA(Thr) + Trp-tRNA(Trp) + 11 Tyr-tRNA(Tyr) + 21 Val-tRNA(Val) -> 1170 H+ + 1170 phosphate + 585 ADP + 585 GDP + 21 tRNA(Ala) + 13 tRNA(Arg) + 12 tRNA(Asn) + 16 tRNA(Asp) + 3 tRNA(Cys) + 10 tRNA(Gln) + 18 tRNA(Glu) + 15 tRNA(Gly) + 8 tRNA(His) + 21 tRNA(Ile) + 22 tRNA(Leu) + 21 tRNA(Lys) + 8 tRNA(Met) + 14 tRNA(Phe) + 17 tRNA(Pro) + 26 tRNA(Ser) + 14 tRNA(Thr) + tRNA(Trp) + 11 tRNA(Tyr) + 21 tRNA(Val) + YLR351C_peptide  (cytoplasm)

18788. r_YLR354C_peptide_translation
   1346 H2O + 673 ATP + 673 GTP + 31 Ala-tRNA(Ala) + 10 Arg-tRNA(Arg) + 9 Asn-tRNA(Asn) + 21 Asp-tRNA(Asp) + 2 Cys-tRNA(Cys) + 12 Gln-tRNA(Gln) + 27 Glu-tRNA(Glu) + 19 Gly-tRNA(Gly) + 3 His-tRNA(His) + 24 Ile-tRNA(Ile) + 27 Leu-tRNA(Leu) + 36 Lys-tRNA(Lys) + 5 Met-tRNA(Met) + 14 Phe-tRNA(Phe) + 11 Pro-tRNA(Pro) + 25 Ser-tRNA(Ser) + 21 Thr-tRNA(Thr) + 2 Trp-tRNA(Trp) + 11 Tyr-tRNA(Tyr) + 26 Val-tRNA(Val) -> 1346 H+ + 1346 phosphate + 673 ADP + 673 GDP + 31 tRNA(Ala) + 10 tRNA(Arg) + 9 tRNA(Asn) + 21 tRNA(Asp) + 2 tRNA(Cys) + 12 tRNA(Gln) + 27 tRNA(Glu) + 19 tRNA(Gly) + 3 tRNA(His) + 24 tRNA(Ile) + 27 tRNA(Leu) + 36 tRNA(Lys) + 5 tRNA(Met) + 14 tRNA(Phe) + 11 tRNA(Pro) + 25 tRNA(Ser) + 21 tRNA(Thr) + 2 tRNA(Trp) + 11 tRNA(Tyr) + 26 tRNA(Val) + YLR354C_peptide  (cytoplasm)

18789. r_YLR355C_peptide_translation
   1586 H2O + 793 ATP + 793 GTP + 33 Ala-tRNA(Ala) + 26 Arg-tRNA(Arg) + 18 Asn-tRNA(Asn) + 20 Asp-tRNA(Asp) + 3 Cys-tRNA(Cys) + 12 Gln-tRNA(Gln) + 26 Glu-tRNA(Glu) + 34 Gly-tRNA(Gly) + 5 His-tRNA(His) + 18 Ile-tRNA(Ile) + 34 Leu-tRNA(Leu) + 28 Lys-tRNA(Lys) + 9 Met-tRNA(Met) + 16 Phe-tRNA(Phe) + 16 Pro-tRNA(Pro) + 22 Ser-tRNA(Ser) + 26 Thr-tRNA(Thr) + 7 Trp-tRNA(Trp) + 19 Tyr-tRNA(Tyr) + 24 Val-tRNA(Val) -> 1586 H+ + 1586 phosphate + 793 ADP + 793 GDP + 33 tRNA(Ala) + 26 tRNA(Arg) + 18 tRNA(Asn) + 20 tRNA(Asp) + 3 tRNA(Cys) + 12 tRNA(Gln) + 26 tRNA(Glu) + 34 tRNA(Gly) + 5 tRNA(His) + 18 tRNA(Ile) + 34 tRNA(Leu) + 28 tRNA(Lys) + 9 tRNA(Met) + 16 tRNA(Phe) + 16 tRNA(Pro) + 22 tRNA(Ser) + 26 tRNA(Thr) + 7 tRNA(Trp) + 19 tRNA(Tyr) + 24 tRNA(Val) + YLR355C_peptide  (cytoplasm)

18790. r_YLR359W_peptide_translation
   1934 H2O + 967 ATP + 967 GTP + 46 Ala-tRNA(Ala) + 31 Arg-tRNA(Arg) + 19 Asn-tRNA(Asn) + 28 Asp-tRNA(Asp) + 4 Cys-tRNA(Cys) + 18 Gln-tRNA(Gln) + 37 Glu-tRNA(Glu) + 20 Gly-tRNA(Gly) + 12 His-tRNA(His) + 30 Ile-tRNA(Ile) + 50 Leu-tRNA(Leu) + 27 Lys-tRNA(Lys) + 12 Met-tRNA(Met) + 22 Phe-tRNA(Phe) + 17 Pro-tRNA(Pro) + 29 Ser-tRNA(Ser) + 29 Thr-tRNA(Thr) + 7 Trp-tRNA(Trp) + 10 Tyr-tRNA(Tyr) + 35 Val-tRNA(Val) -> 1934 H+ + 1934 phosphate + 967 ADP + 967 GDP + 46 tRNA(Ala) + 31 tRNA(Arg) + 19 tRNA(Asn) + 28 tRNA(Asp) + 4 tRNA(Cys) + 18 tRNA(Gln) + 37 tRNA(Glu) + 20 tRNA(Gly) + 12 tRNA(His) + 30 tRNA(Ile) + 50 tRNA(Leu) + 27 tRNA(Lys) + 12 tRNA(Met) + 22 tRNA(Phe) + 17 tRNA(Pro) + 29 tRNA(Ser) + 29 tRNA(Thr) + 7 tRNA(Trp) + 10 tRNA(Tyr) + 35 tRNA(Val) + YLR359W_peptide  (cytoplasm)

18791. r_YLR372W_peptide_translation
   1386 H2O + 693 ATP + 693 GTP + 21 Ala-tRNA(Ala) + 7 Arg-tRNA(Arg) + 12 Asn-tRNA(Asn) + 4 Asp-tRNA(Asp) + 5 Cys-tRNA(Cys) + 11 Gln-tRNA(Gln) + 12 Glu-tRNA(Glu) + 19 Gly-tRNA(Gly) + 10 His-tRNA(His) + 27 Ile-tRNA(Ile) + 44 Leu-tRNA(Leu) + 22 Lys-tRNA(Lys) + 5 Met-tRNA(Met) + 26 Phe-tRNA(Phe) + 8 Pro-tRNA(Pro) + 30 Ser-tRNA(Ser) + 23 Thr-tRNA(Thr) + 8 Trp-tRNA(Trp) + 24 Tyr-tRNA(Tyr) + 28 Val-tRNA(Val) -> 1386 H+ + 1386 phosphate + 693 ADP + 693 GDP + 21 tRNA(Ala) + 7 tRNA(Arg) + 12 tRNA(Asn) + 4 tRNA(Asp) + 5 tRNA(Cys) + 11 tRNA(Gln) + 12 tRNA(Glu) + 19 tRNA(Gly) + 10 tRNA(His) + 27 tRNA(Ile) + 44 tRNA(Leu) + 22 tRNA(Lys) + 5 tRNA(Met) + 26 tRNA(Phe) + 8 tRNA(Pro) + 30 tRNA(Ser) + 23 tRNA(Thr) + 8 tRNA(Trp) + 24 tRNA(Tyr) + 28 tRNA(Val) + YLR372W_peptide  (cytoplasm)

18792. r_YLR377C_peptide_translation
   1398 H2O + 699 ATP + 699 GTP + 23 Ala-tRNA(Ala) + 15 Arg-tRNA(Arg) + 19 Asn-tRNA(Asn) + 24 Asp-tRNA(Asp) + 5 Cys-tRNA(Cys) + 11 Gln-tRNA(Gln) + 16 Glu-tRNA(Glu) + 30 Gly-tRNA(Gly) + 8 His-tRNA(His) + 25 Ile-tRNA(Ile) + 34 Leu-tRNA(Leu) + 18 Lys-tRNA(Lys) + 8 Met-tRNA(Met) + 20 Phe-tRNA(Phe) + 15 Pro-tRNA(Pro) + 24 Ser-tRNA(Ser) + 21 Thr-tRNA(Thr) + 2 Trp-tRNA(Trp) + 9 Tyr-tRNA(Tyr) + 22 Val-tRNA(Val) -> 1398 H+ + 1398 phosphate + 699 ADP + 699 GDP + 23 tRNA(Ala) + 15 tRNA(Arg) + 19 tRNA(Asn) + 24 tRNA(Asp) + 5 tRNA(Cys) + 11 tRNA(Gln) + 16 tRNA(Glu) + 30 tRNA(Gly) + 8 tRNA(His) + 25 tRNA(Ile) + 34 tRNA(Leu) + 18 tRNA(Lys) + 8 tRNA(Met) + 20 tRNA(Phe) + 15 tRNA(Pro) + 24 tRNA(Ser) + 21 tRNA(Thr) + 2 tRNA(Trp) + 9 tRNA(Tyr) + 22 tRNA(Val) + YLR377C_peptide  (cytoplasm)

18793. r_YLR382C_peptide_translation
   3582 H2O + 1791 ATP + 1791 GTP + 49 Ala-tRNA(Ala) + 35 Arg-tRNA(Arg) + 47 Asn-tRNA(Asn) + 51 Asp-tRNA(Asp) + 12 Cys-tRNA(Cys) + 34 Gln-tRNA(Gln) + 56 Glu-tRNA(Glu) + 47 Gly-tRNA(Gly) + 16 His-tRNA(His) + 60 Ile-tRNA(Ile) + 71 Leu-tRNA(Leu) + 80 Lys-tRNA(Lys) + 25 Met-tRNA(Met) + 46 Phe-tRNA(Phe) + 54 Pro-tRNA(Pro) + 59 Ser-tRNA(Ser) + 46 Thr-tRNA(Thr) + 19 Trp-tRNA(Trp) + 27 Tyr-tRNA(Tyr) + 61 Val-tRNA(Val) -> 3582 H+ + 3582 phosphate + 1791 ADP + 1791 GDP + 49 tRNA(Ala) + 35 tRNA(Arg) + 47 tRNA(Asn) + 51 tRNA(Asp) + 12 tRNA(Cys) + 34 tRNA(Gln) + 56 tRNA(Glu) + 47 tRNA(Gly) + 16 tRNA(His) + 60 tRNA(Ile) + 71 tRNA(Leu) + 80 tRNA(Lys) + 25 tRNA(Met) + 46 tRNA(Phe) + 54 tRNA(Pro) + 59 tRNA(Ser) + 46 tRNA(Thr) + 19 tRNA(Trp) + 27 tRNA(Tyr) + 61 tRNA(Val) + YLR382C_peptide  (cytoplasm)

18794. r_YLR386W_peptide_translation
   3526 H2O + 1763 ATP + 1763 GTP + 46 Ala-tRNA(Ala) + 37 Arg-tRNA(Arg) + 56 Asn-tRNA(Asn) + 59 Asp-tRNA(Asp) + 13 Cys-tRNA(Cys) + 36 Gln-tRNA(Gln) + 56 Glu-tRNA(Glu) + 31 Gly-tRNA(Gly) + 15 His-tRNA(His) + 68 Ile-tRNA(Ile) + 125 Leu-tRNA(Leu) + 56 Lys-tRNA(Lys) + 21 Met-tRNA(Met) + 34 Phe-tRNA(Phe) + 31 Pro-tRNA(Pro) + 81 Ser-tRNA(Ser) + 40 Thr-tRNA(Thr) + 5 Trp-tRNA(Trp) + 28 Tyr-tRNA(Tyr) + 43 Val-tRNA(Val) -> 3526 H+ + 3526 phosphate + 1763 ADP + 1763 GDP + 46 tRNA(Ala) + 37 tRNA(Arg) + 56 tRNA(Asn) + 59 tRNA(Asp) + 13 tRNA(Cys) + 36 tRNA(Gln) + 56 tRNA(Glu) + 31 tRNA(Gly) + 15 tRNA(His) + 68 tRNA(Ile) + 125 tRNA(Leu) + 56 tRNA(Lys) + 21 tRNA(Met) + 34 tRNA(Phe) + 31 tRNA(Pro) + 81 tRNA(Ser) + 40 tRNA(Thr) + 5 tRNA(Trp) + 28 tRNA(Tyr) + 43 tRNA(Val) + YLR386W_peptide  (cytoplasm)

18795. r_YLR393W_peptide_translation
   1122 H2O + 561 ATP + 561 GTP + 19 Ala-tRNA(Ala) + 15 Arg-tRNA(Arg) + 11 Asn-tRNA(Asn) + 14 Asp-tRNA(Asp) + 3 Cys-tRNA(Cys) + 15 Gln-tRNA(Gln) + 15 Glu-tRNA(Glu) + 13 Gly-tRNA(Gly) + 3 His-tRNA(His) + 10 Ile-tRNA(Ile) + 25 Leu-tRNA(Leu) + 27 Lys-tRNA(Lys) + 8 Met-tRNA(Met) + 19 Phe-tRNA(Phe) + 11 Pro-tRNA(Pro) + 23 Ser-tRNA(Ser) + 16 Thr-tRNA(Thr) + 6 Trp-tRNA(Trp) + 9 Tyr-tRNA(Tyr) + 18 Val-tRNA(Val) -> 1122 H+ + 1122 phosphate + 561 ADP + 561 GDP + 19 tRNA(Ala) + 15 tRNA(Arg) + 11 tRNA(Asn) + 14 tRNA(Asp) + 3 tRNA(Cys) + 15 tRNA(Gln) + 15 tRNA(Glu) + 13 tRNA(Gly) + 3 tRNA(His) + 10 tRNA(Ile) + 25 tRNA(Leu) + 27 tRNA(Lys) + 8 tRNA(Met) + 19 tRNA(Phe) + 11 tRNA(Pro) + 23 tRNA(Ser) + 16 tRNA(Thr) + 6 tRNA(Trp) + 9 tRNA(Tyr) + 18 tRNA(Val) + YLR393W_peptide  (cytoplasm)

18796. r_YLR395C_peptide_translation
   318 H2O + 159 ATP + 159 GTP + 6 Ala-tRNA(Ala) + 5 Arg-tRNA(Arg) + 2 Asn-tRNA(Asn) + Asp-tRNA(Asp) + 2 Cys-tRNA(Cys) + 3 Gln-tRNA(Gln) + Glu-tRNA(Glu) + 5 Gly-tRNA(Gly) + 2 His-tRNA(His) + 6 Ile-tRNA(Ile) + 3 Leu-tRNA(Leu) + 8 Lys-tRNA(Lys) + 5 Met-tRNA(Met) + 8 Phe-tRNA(Phe) + 4 Pro-tRNA(Pro) + 5 Ser-tRNA(Ser) + 4 Thr-tRNA(Thr) + 3 Tyr-tRNA(Tyr) + 6 Val-tRNA(Val) -> 318 H+ + 318 phosphate + 159 ADP + 159 GDP + 6 tRNA(Ala) + 5 tRNA(Arg) + 2 tRNA(Asn) + tRNA(Asp) + 2 tRNA(Cys) + 3 tRNA(Gln) + tRNA(Glu) + 5 tRNA(Gly) + 2 tRNA(His) + 6 tRNA(Ile) + 3 tRNA(Leu) + 8 tRNA(Lys) + 5 tRNA(Met) + 8 tRNA(Phe) + 4 tRNA(Pro) + 5 tRNA(Ser) + 4 tRNA(Thr) + 3 tRNA(Tyr) + 6 tRNA(Val) + YLR395C_peptide  (cytoplasm)

18797. r_YLR410W_peptide_translation
   4590 H2O + 2295 ATP + 2295 GTP + 56 Ala-tRNA(Ala) + 54 Arg-tRNA(Arg) + 67 Asn-tRNA(Asn) + 72 Asp-tRNA(Asp) + 11 Cys-tRNA(Cys) + 35 Gln-tRNA(Gln) + 82 Glu-tRNA(Glu) + 56 Gly-tRNA(Gly) + 26 His-tRNA(His) + 76 Ile-tRNA(Ile) + 100 Leu-tRNA(Leu) + 113 Lys-tRNA(Lys) + 30 Met-tRNA(Met) + 46 Phe-tRNA(Phe) + 65 Pro-tRNA(Pro) + 101 Ser-tRNA(Ser) + 58 Thr-tRNA(Thr) + 10 Trp-tRNA(Trp) + 28 Tyr-tRNA(Tyr) + 61 Val-tRNA(Val) -> 4590 H+ + 4590 phosphate + 2295 ADP + 2295 GDP + 56 tRNA(Ala) + 54 tRNA(Arg) + 67 tRNA(Asn) + 72 tRNA(Asp) + 11 tRNA(Cys) + 35 tRNA(Gln) + 82 tRNA(Glu) + 56 tRNA(Gly) + 26 tRNA(His) + 76 tRNA(Ile) + 100 tRNA(Leu) + 113 tRNA(Lys) + 30 tRNA(Met) + 46 tRNA(Phe) + 65 tRNA(Pro) + 101 tRNA(Ser) + 58 tRNA(Thr) + 10 tRNA(Trp) + 28 tRNA(Tyr) + 61 tRNA(Val) + YLR410W_peptide  (cytoplasm)

18798. r_YLR420W_peptide_translation
   1462 H2O + 731 ATP + 731 GTP + 33 Ala-tRNA(Ala) + 6 Arg-tRNA(Arg) + 17 Asn-tRNA(Asn) + 23 Asp-tRNA(Asp) + 6 Cys-tRNA(Cys) + 12 Gln-tRNA(Gln) + 22 Glu-tRNA(Glu) + 18 Gly-tRNA(Gly) + 12 His-tRNA(His) + 25 Ile-tRNA(Ile) + 29 Leu-tRNA(Leu) + 33 Lys-tRNA(Lys) + 7 Met-tRNA(Met) + 19 Phe-tRNA(Phe) + 23 Pro-tRNA(Pro) + 22 Ser-tRNA(Ser) + 16 Thr-tRNA(Thr) + 3 Trp-tRNA(Trp) + 10 Tyr-tRNA(Tyr) + 29 Val-tRNA(Val) -> 1462 H+ + 1462 phosphate + 731 ADP + 731 GDP + 33 tRNA(Ala) + 6 tRNA(Arg) + 17 tRNA(Asn) + 23 tRNA(Asp) + 6 tRNA(Cys) + 12 tRNA(Gln) + 22 tRNA(Glu) + 18 tRNA(Gly) + 12 tRNA(His) + 25 tRNA(Ile) + 29 tRNA(Leu) + 33 tRNA(Lys) + 7 tRNA(Met) + 19 tRNA(Phe) + 23 tRNA(Pro) + 22 tRNA(Ser) + 16 tRNA(Thr) + 3 tRNA(Trp) + 10 tRNA(Tyr) + 29 tRNA(Val) + YLR420W_peptide  (cytoplasm)

18799. r_YLR432W_peptide_translation
   2098 H2O + 1049 ATP + 1049 GTP + 36 Ala-tRNA(Ala) + 21 Arg-tRNA(Arg) + 28 Asn-tRNA(Asn) + 27 Asp-tRNA(Asp) + 7 Cys-tRNA(Cys) + 22 Gln-tRNA(Gln) + 27 Glu-tRNA(Glu) + 53 Gly-tRNA(Gly) + 7 His-tRNA(His) + 32 Ile-tRNA(Ile) + 49 Leu-tRNA(Leu) + 33 Lys-tRNA(Lys) + 21 Met-tRNA(Met) + 20 Phe-tRNA(Phe) + 16 Pro-tRNA(Pro) + 40 Ser-tRNA(Ser) + 35 Thr-tRNA(Thr) + Trp-tRNA(Trp) + 13 Tyr-tRNA(Tyr) + 36 Val-tRNA(Val) -> 2098 H+ + 2098 phosphate + 1049 ADP + 1049 GDP + 36 tRNA(Ala) + 21 tRNA(Arg) + 28 tRNA(Asn) + 27 tRNA(Asp) + 7 tRNA(Cys) + 22 tRNA(Gln) + 27 tRNA(Glu) + 53 tRNA(Gly) + 7 tRNA(His) + 32 tRNA(Ile) + 49 tRNA(Leu) + 33 tRNA(Lys) + 21 tRNA(Met) + 20 tRNA(Phe) + 16 tRNA(Pro) + 40 tRNA(Ser) + 35 tRNA(Thr) + tRNA(Trp) + 13 tRNA(Tyr) + 36 tRNA(Val) + YLR432W_peptide  (cytoplasm)

18800. r_YLR438W_peptide_translation
   1702 H2O + 851 ATP + 851 GTP + 43 Ala-tRNA(Ala) + 12 Arg-tRNA(Arg) + 13 Asn-tRNA(Asn) + 19 Asp-tRNA(Asp) + 8 Cys-tRNA(Cys) + 13 Gln-tRNA(Gln) + 25 Glu-tRNA(Glu) + 33 Gly-tRNA(Gly) + 20 His-tRNA(His) + 30 Ile-tRNA(Ile) + 44 Leu-tRNA(Leu) + 27 Lys-tRNA(Lys) + 7 Met-tRNA(Met) + 17 Phe-tRNA(Phe) + 22 Pro-tRNA(Pro) + 29 Ser-tRNA(Ser) + 20 Thr-tRNA(Thr) + 4 Trp-tRNA(Trp) + 11 Tyr-tRNA(Tyr) + 28 Val-tRNA(Val) -> 1702 H+ + 1702 phosphate + 851 ADP + 851 GDP + 43 tRNA(Ala) + 12 tRNA(Arg) + 13 tRNA(Asn) + 19 tRNA(Asp) + 8 tRNA(Cys) + 13 tRNA(Gln) + 25 tRNA(Glu) + 33 tRNA(Gly) + 20 tRNA(His) + 30 tRNA(Ile) + 44 tRNA(Leu) + 27 tRNA(Lys) + 7 tRNA(Met) + 17 tRNA(Phe) + 22 tRNA(Pro) + 29 tRNA(Ser) + 20 tRNA(Thr) + 4 tRNA(Trp) + 11 tRNA(Tyr) + 28 tRNA(Val) + YLR438W_peptide  (cytoplasm)

18801. r_YLR446W_peptide_translation
   1738 H2O + 869 ATP + 869 GTP + 26 Ala-tRNA(Ala) + 12 Arg-tRNA(Arg) + 33 Asn-tRNA(Asn) + 15 Asp-tRNA(Asp) + 11 Cys-tRNA(Cys) + 18 Gln-tRNA(Gln) + 28 Glu-tRNA(Glu) + 19 Gly-tRNA(Gly) + 9 His-tRNA(His) + 47 Ile-tRNA(Ile) + 42 Leu-tRNA(Leu) + 22 Lys-tRNA(Lys) + 7 Met-tRNA(Met) + 28 Phe-tRNA(Phe) + 16 Pro-tRNA(Pro) + 33 Ser-tRNA(Ser) + 23 Thr-tRNA(Thr) + 3 Trp-tRNA(Trp) + 17 Tyr-tRNA(Tyr) + 25 Val-tRNA(Val) -> 1738 H+ + 1738 phosphate + 869 ADP + 869 GDP + 26 tRNA(Ala) + 12 tRNA(Arg) + 33 tRNA(Asn) + 15 tRNA(Asp) + 11 tRNA(Cys) + 18 tRNA(Gln) + 28 tRNA(Glu) + 19 tRNA(Gly) + 9 tRNA(His) + 47 tRNA(Ile) + 42 tRNA(Leu) + 22 tRNA(Lys) + 7 tRNA(Met) + 28 tRNA(Phe) + 16 tRNA(Pro) + 33 tRNA(Ser) + 23 tRNA(Thr) + 3 tRNA(Trp) + 17 tRNA(Tyr) + 25 tRNA(Val) + YLR446W_peptide  (cytoplasm)

18802. r_YLR447C_peptide_translation
   1386 H2O + 693 ATP + 693 GTP + 20 Ala-tRNA(Ala) + 15 Arg-tRNA(Arg) + 22 Asn-tRNA(Asn) + 24 Asp-tRNA(Asp) + 6 Cys-tRNA(Cys) + 16 Gln-tRNA(Gln) + 28 Glu-tRNA(Glu) + 16 Gly-tRNA(Gly) + 5 His-tRNA(His) + 24 Ile-tRNA(Ile) + 38 Leu-tRNA(Leu) + 12 Lys-tRNA(Lys) + 9 Met-tRNA(Met) + 17 Phe-tRNA(Phe) + 9 Pro-tRNA(Pro) + 24 Ser-tRNA(Ser) + 22 Thr-tRNA(Thr) + 4 Trp-tRNA(Trp) + 21 Tyr-tRNA(Tyr) + 14 Val-tRNA(Val) -> 1386 H+ + 1386 phosphate + 693 ADP + 693 GDP + 20 tRNA(Ala) + 15 tRNA(Arg) + 22 tRNA(Asn) + 24 tRNA(Asp) + 6 tRNA(Cys) + 16 tRNA(Gln) + 28 tRNA(Glu) + 16 tRNA(Gly) + 5 tRNA(His) + 24 tRNA(Ile) + 38 tRNA(Leu) + 12 tRNA(Lys) + 9 tRNA(Met) + 17 tRNA(Phe) + 9 tRNA(Pro) + 24 tRNA(Ser) + 22 tRNA(Thr) + 4 tRNA(Trp) + 21 tRNA(Tyr) + 14 tRNA(Val) + YLR447C_peptide  (cytoplasm)

18803. r_YLR450W_peptide_translation
   4186 H2O + 2093 ATP + 2093 GTP + 77 Ala-tRNA(Ala) + 37 Arg-tRNA(Arg) + 55 Asn-tRNA(Asn) + 44 Asp-tRNA(Asp) + 19 Cys-tRNA(Cys) + 29 Gln-tRNA(Gln) + 51 Glu-tRNA(Glu) + 54 Gly-tRNA(Gly) + 21 His-tRNA(His) + 82 Ile-tRNA(Ile) + 121 Leu-tRNA(Leu) + 59 Lys-tRNA(Lys) + 26 Met-tRNA(Met) + 44 Phe-tRNA(Phe) + 43 Pro-tRNA(Pro) + 98 Ser-tRNA(Ser) + 63 Thr-tRNA(Thr) + 7 Trp-tRNA(Trp) + 42 Tyr-tRNA(Tyr) + 74 Val-tRNA(Val) -> 4186 H+ + 4186 phosphate + 2093 ADP + 2093 GDP + 77 tRNA(Ala) + 37 tRNA(Arg) + 55 tRNA(Asn) + 44 tRNA(Asp) + 19 tRNA(Cys) + 29 tRNA(Gln) + 51 tRNA(Glu) + 54 tRNA(Gly) + 21 tRNA(His) + 82 tRNA(Ile) + 121 tRNA(Leu) + 59 tRNA(Lys) + 26 tRNA(Met) + 44 tRNA(Phe) + 43 tRNA(Pro) + 98 tRNA(Ser) + 63 tRNA(Thr) + 7 tRNA(Trp) + 42 tRNA(Tyr) + 74 tRNA(Val) + YLR450W_peptide  (cytoplasm)

18804. r_YML004C_peptide_translation
   1310 H2O + 655 ATP + 655 GTP + 11 Ala-tRNA(Ala) + 12 Arg-tRNA(Arg) + 21 Asn-tRNA(Asn) + 18 Asp-tRNA(Asp) + 7 Cys-tRNA(Cys) + 8 Gln-tRNA(Gln) + 26 Glu-tRNA(Glu) + 26 Gly-tRNA(Gly) + 13 His-tRNA(His) + 18 Ile-tRNA(Ile) + 25 Leu-tRNA(Leu) + 28 Lys-tRNA(Lys) + 6 Met-tRNA(Met) + 19 Phe-tRNA(Phe) + 17 Pro-tRNA(Pro) + 23 Ser-tRNA(Ser) + 17 Thr-tRNA(Thr) + 4 Trp-tRNA(Trp) + 14 Tyr-tRNA(Tyr) + 14 Val-tRNA(Val) -> 1310 H+ + 1310 phosphate + 655 ADP + 655 GDP + 11 tRNA(Ala) + 12 tRNA(Arg) + 21 tRNA(Asn) + 18 tRNA(Asp) + 7 tRNA(Cys) + 8 tRNA(Gln) + 26 tRNA(Glu) + 26 tRNA(Gly) + 13 tRNA(His) + 18 tRNA(Ile) + 25 tRNA(Leu) + 28 tRNA(Lys) + 6 tRNA(Met) + 19 tRNA(Phe) + 17 tRNA(Pro) + 23 tRNA(Ser) + 17 tRNA(Thr) + 4 tRNA(Trp) + 14 tRNA(Tyr) + 14 tRNA(Val) + YML004C_peptide  (cytoplasm)

18805. r_YML008C_peptide_translation
   1538 H2O + 769 ATP + 769 GTP + 36 Ala-tRNA(Ala) + 17 Arg-tRNA(Arg) + 19 Asn-tRNA(Asn) + 23 Asp-tRNA(Asp) + 4 Cys-tRNA(Cys) + 12 Gln-tRNA(Gln) + 33 Glu-tRNA(Glu) + 29 Gly-tRNA(Gly) + 8 His-tRNA(His) + 12 Ile-tRNA(Ile) + 27 Leu-tRNA(Leu) + 30 Lys-tRNA(Lys) + 12 Met-tRNA(Met) + 19 Phe-tRNA(Phe) + 11 Pro-tRNA(Pro) + 18 Ser-tRNA(Ser) + 22 Thr-tRNA(Thr) + 5 Trp-tRNA(Trp) + 23 Tyr-tRNA(Tyr) + 24 Val-tRNA(Val) -> 1538 H+ + 1538 phosphate + 769 ADP + 769 GDP + 36 tRNA(Ala) + 17 tRNA(Arg) + 19 tRNA(Asn) + 23 tRNA(Asp) + 4 tRNA(Cys) + 12 tRNA(Gln) + 33 tRNA(Glu) + 29 tRNA(Gly) + 8 tRNA(His) + 12 tRNA(Ile) + 27 tRNA(Leu) + 30 tRNA(Lys) + 12 tRNA(Met) + 19 tRNA(Phe) + 11 tRNA(Pro) + 18 tRNA(Ser) + 22 tRNA(Thr) + 5 tRNA(Trp) + 23 tRNA(Tyr) + 24 tRNA(Val) + YML008C_peptide  (cytoplasm)

18806. r_YML022W_peptide_translation
   754 H2O + 377 ATP + 377 GTP + 20 Ala-tRNA(Ala) + 4 Arg-tRNA(Arg) + 8 Asn-tRNA(Asn) + 7 Asp-tRNA(Asp) + Cys-tRNA(Cys) + 6 Gln-tRNA(Gln) + 17 Glu-tRNA(Glu) + 15 Gly-tRNA(Gly) + 2 His-tRNA(His) + 12 Ile-tRNA(Ile) + 26 Leu-tRNA(Leu) + 14 Lys-tRNA(Lys) + 3 Met-tRNA(Met) + 15 Phe-tRNA(Phe) + 10 Pro-tRNA(Pro) + 8 Ser-tRNA(Ser) + 4 Thr-tRNA(Thr) + 6 Tyr-tRNA(Tyr) + 10 Val-tRNA(Val) -> 754 H+ + 754 phosphate + 377 ADP + 377 GDP + 20 tRNA(Ala) + 4 tRNA(Arg) + 8 tRNA(Asn) + 7 tRNA(Asp) + tRNA(Cys) + 6 tRNA(Gln) + 17 tRNA(Glu) + 15 tRNA(Gly) + 2 tRNA(His) + 12 tRNA(Ile) + 26 tRNA(Leu) + 14 tRNA(Lys) + 3 tRNA(Met) + 15 tRNA(Phe) + 10 tRNA(Pro) + 8 tRNA(Ser) + 4 tRNA(Thr) + 6 tRNA(Tyr) + 10 tRNA(Val) + YML022W_peptide  (cytoplasm)

18807. r_YML035C_peptide_translation
   3246 H2O + 1623 ATP + 1623 GTP + 43 Ala-tRNA(Ala) + 42 Arg-tRNA(Arg) + 48 Asn-tRNA(Asn) + 66 Asp-tRNA(Asp) + 8 Cys-tRNA(Cys) + 39 Gln-tRNA(Gln) + 44 Glu-tRNA(Glu) + 32 Gly-tRNA(Gly) + 31 His-tRNA(His) + 39 Ile-tRNA(Ile) + 78 Leu-tRNA(Leu) + 54 Lys-tRNA(Lys) + 10 Met-tRNA(Met) + 31 Phe-tRNA(Phe) + 42 Pro-tRNA(Pro) + 68 Ser-tRNA(Ser) + 34 Thr-tRNA(Thr) + 10 Trp-tRNA(Trp) + 42 Tyr-tRNA(Tyr) + 50 Val-tRNA(Val) -> 3246 H+ + 3246 phosphate + 1623 ADP + 1623 GDP + 43 tRNA(Ala) + 42 tRNA(Arg) + 48 tRNA(Asn) + 66 tRNA(Asp) + 8 tRNA(Cys) + 39 tRNA(Gln) + 44 tRNA(Glu) + 32 tRNA(Gly) + 31 tRNA(His) + 39 tRNA(Ile) + 78 tRNA(Leu) + 54 tRNA(Lys) + 10 tRNA(Met) + 31 tRNA(Phe) + 42 tRNA(Pro) + 68 tRNA(Ser) + 34 tRNA(Thr) + 10 tRNA(Trp) + 42 tRNA(Tyr) + 50 tRNA(Val) + YML035C_peptide  (cytoplasm)

18808. r_YML042W_peptide_translation
   2686 H2O + 1343 ATP + 1343 GTP + 32 Ala-tRNA(Ala) + 25 Arg-tRNA(Arg) + 44 Asn-tRNA(Asn) + 39 Asp-tRNA(Asp) + 7 Cys-tRNA(Cys) + 34 Gln-tRNA(Gln) + 36 Glu-tRNA(Glu) + 31 Gly-tRNA(Gly) + 20 His-tRNA(His) + 38 Ile-tRNA(Ile) + 61 Leu-tRNA(Leu) + 54 Lys-tRNA(Lys) + 19 Met-tRNA(Met) + 37 Phe-tRNA(Phe) + 35 Pro-tRNA(Pro) + 56 Ser-tRNA(Ser) + 33 Thr-tRNA(Thr) + 11 Trp-tRNA(Trp) + 29 Tyr-tRNA(Tyr) + 30 Val-tRNA(Val) -> 2686 H+ + 2686 phosphate + 1343 ADP + 1343 GDP + 32 tRNA(Ala) + 25 tRNA(Arg) + 44 tRNA(Asn) + 39 tRNA(Asp) + 7 tRNA(Cys) + 34 tRNA(Gln) + 36 tRNA(Glu) + 31 tRNA(Gly) + 20 tRNA(His) + 38 tRNA(Ile) + 61 tRNA(Leu) + 54 tRNA(Lys) + 19 tRNA(Met) + 37 tRNA(Phe) + 35 tRNA(Pro) + 56 tRNA(Ser) + 33 tRNA(Thr) + 11 tRNA(Trp) + 29 tRNA(Tyr) + 30 tRNA(Val) + YML042W_peptide  (cytoplasm)

18809. r_YML054C_peptide_translation
   2370 H2O + 1185 ATP + 1185 GTP + 45 Ala-tRNA(Ala) + 26 Arg-tRNA(Arg) + 27 Asn-tRNA(Asn) + 36 Asp-tRNA(Asp) + 8 Cys-tRNA(Cys) + 19 Gln-tRNA(Gln) + 39 Glu-tRNA(Glu) + 38 Gly-tRNA(Gly) + 9 His-tRNA(His) + 34 Ile-tRNA(Ile) + 59 Leu-tRNA(Leu) + 55 Lys-tRNA(Lys) + 11 Met-tRNA(Met) + 15 Phe-tRNA(Phe) + 34 Pro-tRNA(Pro) + 36 Ser-tRNA(Ser) + 30 Thr-tRNA(Thr) + 6 Trp-tRNA(Trp) + 19 Tyr-tRNA(Tyr) + 46 Val-tRNA(Val) -> 2370 H+ + 2370 phosphate + 1185 ADP + 1185 GDP + 45 tRNA(Ala) + 26 tRNA(Arg) + 27 tRNA(Asn) + 36 tRNA(Asp) + 8 tRNA(Cys) + 19 tRNA(Gln) + 39 tRNA(Glu) + 38 tRNA(Gly) + 9 tRNA(His) + 34 tRNA(Ile) + 59 tRNA(Leu) + 55 tRNA(Lys) + 11 tRNA(Met) + 15 tRNA(Phe) + 34 tRNA(Pro) + 36 tRNA(Ser) + 30 tRNA(Thr) + 6 tRNA(Trp) + 19 tRNA(Tyr) + 46 tRNA(Val) + YML054C_peptide  (cytoplasm)

18810. r_YML056C_peptide_translation
   2102 H2O + 1051 ATP + 1051 GTP + 36 Ala-tRNA(Ala) + 15 Arg-tRNA(Arg) + 26 Asn-tRNA(Asn) + 24 Asp-tRNA(Asp) + 9 Cys-tRNA(Cys) + 21 Gln-tRNA(Gln) + 27 Glu-tRNA(Glu) + 53 Gly-tRNA(Gly) + 7 His-tRNA(His) + 29 Ile-tRNA(Ile) + 49 Leu-tRNA(Leu) + 40 Lys-tRNA(Lys) + 21 Met-tRNA(Met) + 19 Phe-tRNA(Phe) + 17 Pro-tRNA(Pro) + 42 Ser-tRNA(Ser) + 35 Thr-tRNA(Thr) + Trp-tRNA(Trp) + 14 Tyr-tRNA(Tyr) + 40 Val-tRNA(Val) -> 2102 H+ + 2102 phosphate + 1051 ADP + 1051 GDP + 36 tRNA(Ala) + 15 tRNA(Arg) + 26 tRNA(Asn) + 24 tRNA(Asp) + 9 tRNA(Cys) + 21 tRNA(Gln) + 27 tRNA(Glu) + 53 tRNA(Gly) + 7 tRNA(His) + 29 tRNA(Ile) + 49 tRNA(Leu) + 40 tRNA(Lys) + 21 tRNA(Met) + 19 tRNA(Phe) + 17 tRNA(Pro) + 42 tRNA(Ser) + 35 tRNA(Thr) + tRNA(Trp) + 14 tRNA(Tyr) + 40 tRNA(Val) + YML056C_peptide  (cytoplasm)

18811. r_YML059C_peptide_translation
   6722 H2O + 3361 ATP + 3361 GTP + 85 Ala-tRNA(Ala) + 74 Arg-tRNA(Arg) + 100 Asn-tRNA(Asn) + 79 Asp-tRNA(Asp) + 10 Cys-tRNA(Cys) + 60 Gln-tRNA(Gln) + 85 Glu-tRNA(Glu) + 95 Gly-tRNA(Gly) + 50 His-tRNA(His) + 105 Ile-tRNA(Ile) + 169 Leu-tRNA(Leu) + 94 Lys-tRNA(Lys) + 38 Met-tRNA(Met) + 71 Phe-tRNA(Phe) + 78 Pro-tRNA(Pro) + 203 Ser-tRNA(Ser) + 119 Thr-tRNA(Thr) + 16 Trp-tRNA(Trp) + 57 Tyr-tRNA(Tyr) + 92 Val-tRNA(Val) -> 6722 H+ + 6722 phosphate + 3361 ADP + 3361 GDP + 85 tRNA(Ala) + 74 tRNA(Arg) + 100 tRNA(Asn) + 79 tRNA(Asp) + 10 tRNA(Cys) + 60 tRNA(Gln) + 85 tRNA(Glu) + 95 tRNA(Gly) + 50 tRNA(His) + 105 tRNA(Ile) + 169 tRNA(Leu) + 94 tRNA(Lys) + 38 tRNA(Met) + 71 tRNA(Phe) + 78 tRNA(Pro) + 203 tRNA(Ser) + 119 tRNA(Thr) + 16 tRNA(Trp) + 57 tRNA(Tyr) + 92 tRNA(Val) + YML059C_peptide  (cytoplasm)

18812. r_YML070W_peptide_translation
   2342 H2O + 1171 ATP + 1171 GTP + 50 Ala-tRNA(Ala) + 12 Arg-tRNA(Arg) + 27 Asn-tRNA(Asn) + 37 Asp-tRNA(Asp) + 5 Cys-tRNA(Cys) + 11 Gln-tRNA(Gln) + 38 Glu-tRNA(Glu) + 56 Gly-tRNA(Gly) + 9 His-tRNA(His) + 35 Ile-tRNA(Ile) + 54 Leu-tRNA(Leu) + 48 Lys-tRNA(Lys) + 11 Met-tRNA(Met) + 27 Phe-tRNA(Phe) + 19 Pro-tRNA(Pro) + 51 Ser-tRNA(Ser) + 35 Thr-tRNA(Thr) + 2 Trp-tRNA(Trp) + 11 Tyr-tRNA(Tyr) + 47 Val-tRNA(Val) -> 2342 H+ + 2342 phosphate + 1171 ADP + 1171 GDP + 50 tRNA(Ala) + 12 tRNA(Arg) + 27 tRNA(Asn) + 37 tRNA(Asp) + 5 tRNA(Cys) + 11 tRNA(Gln) + 38 tRNA(Glu) + 56 tRNA(Gly) + 9 tRNA(His) + 35 tRNA(Ile) + 54 tRNA(Leu) + 48 tRNA(Lys) + 11 tRNA(Met) + 27 tRNA(Phe) + 19 tRNA(Pro) + 51 tRNA(Ser) + 35 tRNA(Thr) + 2 tRNA(Trp) + 11 tRNA(Tyr) + 47 tRNA(Val) + YML070W_peptide  (cytoplasm)

18813. r_YML075C_peptide_translation
   4222 H2O + 2111 ATP + 2111 GTP + 90 Ala-tRNA(Ala) + 42 Arg-tRNA(Arg) + 49 Asn-tRNA(Asn) + 47 Asp-tRNA(Asp) + 17 Cys-tRNA(Cys) + 26 Gln-tRNA(Gln) + 55 Glu-tRNA(Glu) + 60 Gly-tRNA(Gly) + 18 His-tRNA(His) + 68 Ile-tRNA(Ile) + 113 Leu-tRNA(Leu) + 65 Lys-tRNA(Lys) + 26 Met-tRNA(Met) + 47 Phe-tRNA(Phe) + 39 Pro-tRNA(Pro) + 100 Ser-tRNA(Ser) + 63 Thr-tRNA(Thr) + 8 Trp-tRNA(Trp) + 33 Tyr-tRNA(Tyr) + 89 Val-tRNA(Val) -> 4222 H+ + 4222 phosphate + 2111 ADP + 2111 GDP + 90 tRNA(Ala) + 42 tRNA(Arg) + 49 tRNA(Asn) + 47 tRNA(Asp) + 17 tRNA(Cys) + 26 tRNA(Gln) + 55 tRNA(Glu) + 60 tRNA(Gly) + 18 tRNA(His) + 68 tRNA(Ile) + 113 tRNA(Leu) + 65 tRNA(Lys) + 26 tRNA(Met) + 47 tRNA(Phe) + 39 tRNA(Pro) + 100 tRNA(Ser) + 63 tRNA(Thr) + 8 tRNA(Trp) + 33 tRNA(Tyr) + 89 tRNA(Val) + YML075C_peptide  (cytoplasm)

18814. r_YML081C_A_peptide_translation
   242 H2O + 121 ATP + 121 GTP + 6 Ala-tRNA(Ala) + 3 Arg-tRNA(Arg) + 3 Asn-tRNA(Asn) + 3 Asp-tRNA(Asp) + 2 Glu-tRNA(Glu) + 4 Gly-tRNA(Gly) + 2 Ile-tRNA(Ile) + 3 Leu-tRNA(Leu) + 6 Lys-tRNA(Lys) + 3 Met-tRNA(Met) + 6 Phe-tRNA(Phe) + 5 Pro-tRNA(Pro) + 3 Ser-tRNA(Ser) + 2 Thr-tRNA(Thr) + Trp-tRNA(Trp) + 3 Tyr-tRNA(Tyr) + 5 Val-tRNA(Val) -> 242 H+ + 242 phosphate + 121 ADP + 121 GDP + 6 tRNA(Ala) + 3 tRNA(Arg) + 3 tRNA(Asn) + 3 tRNA(Asp) + 2 tRNA(Glu) + 4 tRNA(Gly) + 2 tRNA(Ile) + 3 tRNA(Leu) + 6 tRNA(Lys) + 3 tRNA(Met) + 6 tRNA(Phe) + 5 tRNA(Pro) + 3 tRNA(Ser) + 2 tRNA(Thr) + tRNA(Trp) + 3 tRNA(Tyr) + 5 tRNA(Val) + YML081C_A_peptide  (cytoplasm)

18815. r_YML082W_peptide_translation
   2602 H2O + 1301 ATP + 1301 GTP + 34 Ala-tRNA(Ala) + 32 Arg-tRNA(Arg) + 29 Asn-tRNA(Asn) + 36 Asp-tRNA(Asp) + 12 Cys-tRNA(Cys) + 20 Gln-tRNA(Gln) + 64 Glu-tRNA(Glu) + 38 Gly-tRNA(Gly) + 16 His-tRNA(His) + 43 Ile-tRNA(Ile) + 63 Leu-tRNA(Leu) + 43 Lys-tRNA(Lys) + 13 Met-tRNA(Met) + 35 Phe-tRNA(Phe) + 26 Pro-tRNA(Pro) + 45 Ser-tRNA(Ser) + 32 Thr-tRNA(Thr) + 6 Trp-tRNA(Trp) + 27 Tyr-tRNA(Tyr) + 36 Val-tRNA(Val) -> 2602 H+ + 2602 phosphate + 1301 ADP + 1301 GDP + 34 tRNA(Ala) + 32 tRNA(Arg) + 29 tRNA(Asn) + 36 tRNA(Asp) + 12 tRNA(Cys) + 20 tRNA(Gln) + 64 tRNA(Glu) + 38 tRNA(Gly) + 16 tRNA(His) + 43 tRNA(Ile) + 63 tRNA(Leu) + 43 tRNA(Lys) + 13 tRNA(Met) + 35 tRNA(Phe) + 26 tRNA(Pro) + 45 tRNA(Ser) + 32 tRNA(Thr) + 6 tRNA(Trp) + 27 tRNA(Tyr) + 36 tRNA(Val) + YML082W_peptide  (cytoplasm)

18816. r_YML086C_peptide_translation
   2110 H2O + 1055 ATP + 1055 GTP + 27 Ala-tRNA(Ala) + 20 Arg-tRNA(Arg) + 31 Asn-tRNA(Asn) + 27 Asp-tRNA(Asp) + 8 Cys-tRNA(Cys) + 15 Gln-tRNA(Gln) + 31 Glu-tRNA(Glu) + 35 Gly-tRNA(Gly) + 9 His-tRNA(His) + 29 Ile-tRNA(Ile) + 43 Leu-tRNA(Leu) + 35 Lys-tRNA(Lys) + 11 Met-tRNA(Met) + 28 Phe-tRNA(Phe) + 27 Pro-tRNA(Pro) + 42 Ser-tRNA(Ser) + 35 Thr-tRNA(Thr) + 15 Trp-tRNA(Trp) + 20 Tyr-tRNA(Tyr) + 39 Val-tRNA(Val) -> 2110 H+ + 2110 phosphate + 1055 ADP + 1055 GDP + 27 tRNA(Ala) + 20 tRNA(Arg) + 31 tRNA(Asn) + 27 tRNA(Asp) + 8 tRNA(Cys) + 15 tRNA(Gln) + 31 tRNA(Glu) + 35 tRNA(Gly) + 9 tRNA(His) + 29 tRNA(Ile) + 43 tRNA(Leu) + 35 tRNA(Lys) + 11 tRNA(Met) + 28 tRNA(Phe) + 27 tRNA(Pro) + 42 tRNA(Ser) + 35 tRNA(Thr) + 15 tRNA(Trp) + 20 tRNA(Tyr) + 39 tRNA(Val) + YML086C_peptide  (cytoplasm)

18817. r_YML100W_peptide_translation
   4398 H2O + 2199 ATP + 2199 GTP + 69 Ala-tRNA(Ala) + 46 Arg-tRNA(Arg) + 70 Asn-tRNA(Asn) + 68 Asp-tRNA(Asp) + 7 Cys-tRNA(Cys) + 61 Gln-tRNA(Gln) + 55 Glu-tRNA(Glu) + 44 Gly-tRNA(Gly) + 27 His-tRNA(His) + 79 Ile-tRNA(Ile) + 94 Leu-tRNA(Leu) + 65 Lys-tRNA(Lys) + 22 Met-tRNA(Met) + 43 Phe-tRNA(Phe) + 58 Pro-tRNA(Pro) + 121 Ser-tRNA(Ser) + 58 Thr-tRNA(Thr) + 13 Trp-tRNA(Trp) + 31 Tyr-tRNA(Tyr) + 68 Val-tRNA(Val) -> 4398 H+ + 4398 phosphate + 2199 ADP + 2199 GDP + 69 tRNA(Ala) + 46 tRNA(Arg) + 70 tRNA(Asn) + 68 tRNA(Asp) + 7 tRNA(Cys) + 61 tRNA(Gln) + 55 tRNA(Glu) + 44 tRNA(Gly) + 27 tRNA(His) + 79 tRNA(Ile) + 94 tRNA(Leu) + 65 tRNA(Lys) + 22 tRNA(Met) + 43 tRNA(Phe) + 58 tRNA(Pro) + 121 tRNA(Ser) + 58 tRNA(Thr) + 13 tRNA(Trp) + 31 tRNA(Tyr) + 68 tRNA(Val) + YML100W_peptide  (cytoplasm)

18818. r_YML106W_peptide_translation
   910 H2O + 455 ATP + 455 GTP + 22 Ala-tRNA(Ala) + 6 Arg-tRNA(Arg) + 9 Asn-tRNA(Asn) + 9 Asp-tRNA(Asp) + 2 Cys-tRNA(Cys) + 10 Gln-tRNA(Gln) + 16 Glu-tRNA(Glu) + 19 Gly-tRNA(Gly) + 2 His-tRNA(His) + 27 Ile-tRNA(Ile) + 21 Leu-tRNA(Leu) + 17 Lys-tRNA(Lys) + 4 Met-tRNA(Met) + 11 Phe-tRNA(Phe) + 5 Pro-tRNA(Pro) + 16 Ser-tRNA(Ser) + 10 Thr-tRNA(Thr) + 9 Tyr-tRNA(Tyr) + 12 Val-tRNA(Val) -> 910 H+ + 910 phosphate + 455 ADP + 455 GDP + 22 tRNA(Ala) + 6 tRNA(Arg) + 9 tRNA(Asn) + 9 tRNA(Asp) + 2 tRNA(Cys) + 10 tRNA(Gln) + 16 tRNA(Glu) + 19 tRNA(Gly) + 2 tRNA(His) + 27 tRNA(Ile) + 21 tRNA(Leu) + 17 tRNA(Lys) + 4 tRNA(Met) + 11 tRNA(Phe) + 5 tRNA(Pro) + 16 tRNA(Ser) + 10 tRNA(Thr) + 9 tRNA(Tyr) + 12 tRNA(Val) + YML106W_peptide  (cytoplasm)

18819. r_YML110C_peptide_translation
   1234 H2O + 617 ATP + 617 GTP + 17 Ala-tRNA(Ala) + 14 Arg-tRNA(Arg) + 13 Asn-tRNA(Asn) + 21 Asp-tRNA(Asp) + 4 Cys-tRNA(Cys) + 10 Gln-tRNA(Gln) + 20 Glu-tRNA(Glu) + 21 Gly-tRNA(Gly) + 6 His-tRNA(His) + 20 Ile-tRNA(Ile) + 24 Leu-tRNA(Leu) + 24 Lys-tRNA(Lys) + 11 Met-tRNA(Met) + 18 Phe-tRNA(Phe) + 11 Pro-tRNA(Pro) + 28 Ser-tRNA(Ser) + 13 Thr-tRNA(Thr) + 3 Trp-tRNA(Trp) + 11 Tyr-tRNA(Tyr) + 19 Val-tRNA(Val) -> 1234 H+ + 1234 phosphate + 617 ADP + 617 GDP + 17 tRNA(Ala) + 14 tRNA(Arg) + 13 tRNA(Asn) + 21 tRNA(Asp) + 4 tRNA(Cys) + 10 tRNA(Gln) + 20 tRNA(Glu) + 21 tRNA(Gly) + 6 tRNA(His) + 20 tRNA(Ile) + 24 tRNA(Leu) + 24 tRNA(Lys) + 11 tRNA(Met) + 18 tRNA(Phe) + 11 tRNA(Pro) + 28 tRNA(Ser) + 13 tRNA(Thr) + 3 tRNA(Trp) + 11 tRNA(Tyr) + 19 tRNA(Val) + YML110C_peptide  (cytoplasm)

18820. r_YML120C_peptide_translation
   2058 H2O + 1029 ATP + 1029 GTP + 41 Ala-tRNA(Ala) + 22 Arg-tRNA(Arg) + 29 Asn-tRNA(Asn) + 20 Asp-tRNA(Asp) + 15 Gln-tRNA(Gln) + 31 Glu-tRNA(Glu) + 33 Gly-tRNA(Gly) + 11 His-tRNA(His) + 34 Ile-tRNA(Ile) + 56 Leu-tRNA(Leu) + 43 Lys-tRNA(Lys) + 7 Met-tRNA(Met) + 28 Phe-tRNA(Phe) + 26 Pro-tRNA(Pro) + 36 Ser-tRNA(Ser) + 31 Thr-tRNA(Thr) + 4 Trp-tRNA(Trp) + 18 Tyr-tRNA(Tyr) + 29 Val-tRNA(Val) -> 2058 H+ + 2058 phosphate + 1029 ADP + 1029 GDP + 41 tRNA(Ala) + 22 tRNA(Arg) + 29 tRNA(Asn) + 20 tRNA(Asp) + 15 tRNA(Gln) + 31 tRNA(Glu) + 33 tRNA(Gly) + 11 tRNA(His) + 34 tRNA(Ile) + 56 tRNA(Leu) + 43 tRNA(Lys) + 7 tRNA(Met) + 28 tRNA(Phe) + 26 tRNA(Pro) + 36 tRNA(Ser) + 31 tRNA(Thr) + 4 tRNA(Trp) + 18 tRNA(Tyr) + 29 tRNA(Val) + YML120C_peptide  (cytoplasm)

18821. r_YML123C_peptide_translation
   2354 H2O + 1177 ATP + 1177 GTP + 52 Ala-tRNA(Ala) + 20 Arg-tRNA(Arg) + 23 Asn-tRNA(Asn) + 27 Asp-tRNA(Asp) + 12 Cys-tRNA(Cys) + 20 Gln-tRNA(Gln) + 28 Glu-tRNA(Glu) + 54 Gly-tRNA(Gly) + 18 His-tRNA(His) + 54 Ile-tRNA(Ile) + 58 Leu-tRNA(Leu) + 25 Lys-tRNA(Lys) + 14 Met-tRNA(Met) + 30 Phe-tRNA(Phe) + 19 Pro-tRNA(Pro) + 35 Ser-tRNA(Ser) + 39 Thr-tRNA(Thr) + 9 Trp-tRNA(Trp) + 20 Tyr-tRNA(Tyr) + 31 Val-tRNA(Val) -> 2354 H+ + 2354 phosphate + 1177 ADP + 1177 GDP + 52 tRNA(Ala) + 20 tRNA(Arg) + 23 tRNA(Asn) + 27 tRNA(Asp) + 12 tRNA(Cys) + 20 tRNA(Gln) + 28 tRNA(Glu) + 54 tRNA(Gly) + 18 tRNA(His) + 54 tRNA(Ile) + 58 tRNA(Leu) + 25 tRNA(Lys) + 14 tRNA(Met) + 30 tRNA(Phe) + 19 tRNA(Pro) + 35 tRNA(Ser) + 39 tRNA(Thr) + 9 tRNA(Trp) + 20 tRNA(Tyr) + 31 tRNA(Val) + YML123C_peptide  (cytoplasm)

18822. r_YML125C_peptide_translation
   1254 H2O + 627 ATP + 627 GTP + 15 Ala-tRNA(Ala) + 13 Arg-tRNA(Arg) + 14 Asn-tRNA(Asn) + 21 Asp-tRNA(Asp) + Cys-tRNA(Cys) + 7 Gln-tRNA(Gln) + 20 Glu-tRNA(Glu) + 22 Gly-tRNA(Gly) + 7 His-tRNA(His) + 23 Ile-tRNA(Ile) + 33 Leu-tRNA(Leu) + 19 Lys-tRNA(Lys) + 7 Met-tRNA(Met) + 9 Phe-tRNA(Phe) + 15 Pro-tRNA(Pro) + 22 Ser-tRNA(Ser) + 16 Thr-tRNA(Thr) + 4 Trp-tRNA(Trp) + 20 Tyr-tRNA(Tyr) + 25 Val-tRNA(Val) -> 1254 H+ + 1254 phosphate + 627 ADP + 627 GDP + 15 tRNA(Ala) + 13 tRNA(Arg) + 14 tRNA(Asn) + 21 tRNA(Asp) + tRNA(Cys) + 7 tRNA(Gln) + 20 tRNA(Glu) + 22 tRNA(Gly) + 7 tRNA(His) + 23 tRNA(Ile) + 33 tRNA(Leu) + 19 tRNA(Lys) + 7 tRNA(Met) + 9 tRNA(Phe) + 15 tRNA(Pro) + 22 tRNA(Ser) + 16 tRNA(Thr) + 4 tRNA(Trp) + 20 tRNA(Tyr) + 25 tRNA(Val) + YML125C_peptide  (cytoplasm)

18823. r_YML126C_peptide_translation
   1970 H2O + 985 ATP + 985 GTP + 32 Ala-tRNA(Ala) + 17 Arg-tRNA(Arg) + 27 Asn-tRNA(Asn) + 33 Asp-tRNA(Asp) + 8 Cys-tRNA(Cys) + 21 Gln-tRNA(Gln) + 23 Glu-tRNA(Glu) + 34 Gly-tRNA(Gly) + 8 His-tRNA(His) + 29 Ile-tRNA(Ile) + 42 Leu-tRNA(Leu) + 43 Lys-tRNA(Lys) + 9 Met-tRNA(Met) + 18 Phe-tRNA(Phe) + 16 Pro-tRNA(Pro) + 35 Ser-tRNA(Ser) + 31 Thr-tRNA(Thr) + 4 Trp-tRNA(Trp) + 28 Tyr-tRNA(Tyr) + 34 Val-tRNA(Val) -> 1970 H+ + 1970 phosphate + 985 ADP + 985 GDP + 32 tRNA(Ala) + 17 tRNA(Arg) + 27 tRNA(Asn) + 33 tRNA(Asp) + 8 tRNA(Cys) + 21 tRNA(Gln) + 23 tRNA(Glu) + 34 tRNA(Gly) + 8 tRNA(His) + 29 tRNA(Ile) + 42 tRNA(Leu) + 43 tRNA(Lys) + 9 tRNA(Met) + 18 tRNA(Phe) + 16 tRNA(Pro) + 35 tRNA(Ser) + 31 tRNA(Thr) + 4 tRNA(Trp) + 28 tRNA(Tyr) + 34 tRNA(Val) + YML126C_peptide  (cytoplasm)